# Fructose and mannose metabolism - Cellulomonas sp. C5510
KEGG pathway celc00051
Organism: Cellulomonas sp. C5510 (Prokaryotes > Bacteria > Actinomycetota > Cellulomonas)
Derived from the reference map by orthology, which does not show that the pathway is active here.
Class: Metabolism > Carbohydrate metabolism

## GDP-Man biosynthesis, Fru-6P => GDP-Man (module M01000, complete in this genome)
(1) D-Fructose 6-phosphate <=> D-Mannose 6-phosphate. D-Mannose 6-phosphate <=> D-Fructose 6-phosphate (R00772, EC 5.3.1.8). Catalysed by mannose-6-phosphate isomerase: manA (K5O09_03530), manA (K5O09_13185), K5O09_18105.
(2) D-Mannose 6-phosphate <=> D-Mannose 1-phosphate (R01818, EC 5.4.2.8). Catalysed by phosphomannomutase: K5O09_04505, K5O09_13135.
(3) D-Mannose 1-phosphate => GDP-mannose. GTP + D-Mannose 1-phosphate <=> Diphosphate + GDP-mannose (R00885, EC 2.7.7.13). Catalysed by mannose-1-phosphate guanylyltransferase: K5O09_04440.

## Further reactions
  GDP-mannose => GDP-4-dehydro-6-deoxy-D-mannose. GDP-mannose <=> GDP-4-dehydro-6-deoxy-D-mannose + H2O (R00888, EC 4.2.1.47). Catalysed by GDPmannose 4,6-dehydratase: K5O09_13325, K5O09_13330.
  D-Fructose => D-Fructose 6-phosphate. ATP + D-Fructose <=> ADP + D-Fructose 6-phosphate (R00760, EC 2.7.1.4). Catalysed by fructokinase: K5O09_04200.
  D-Fructose 6-phosphate => D-Fructose 1,6-bisphosphate. ATP + D-Fructose 6-phosphate <=> ADP + D-Fructose 1,6-bisphosphate (R00756, EC 2.7.1.11). Catalysed by ATP-dependent phosphofructokinase / diphosphate-dependent phosphofructokinase: K5O09_10515.
  D-Fructose 6-phosphate <=> D-Fructose 1,6-bisphosphate. Diphosphate + D-Fructose 6-phosphate <=> Orthophosphate + D-Fructose 1,6-bisphosphate (R00764, EC 2.7.1.90). Catalysed by diphosphate-dependent phosphofructokinase: K5O09_08560; ATP-dependent phosphofructokinase / diphosphate-dependent phosphofructokinase: K5O09_10515.
  D-Fructose 1,6-bisphosphate <=> D-Glyceraldehyde 3-phosphate. D-Fructose 1,6-bisphosphate <=> Glycerone phosphate + D-Glyceraldehyde 3-phosphate (R01068, EC 4.1.2.13). Catalysed by fructose-bisphosphate aldolase, class II: fbaA (K5O09_16130), K5O09_18120.
  D-Glyceraldehyde 3-phosphate <=> Glycerone phosphate (R01015, EC 5.3.1.1). Catalysed by triosephosphate isomerase (TIM): K5O09_04545, tpiA (K5O09_09295).
  D-Fructose 1-phosphate <=> Glycerone phosphate + D-Glyceraldehyde (R02568, EC 4.1.2.13). Catalysed by fructose-bisphosphate aldolase, class II: fbaA, K5O09_18120.
  D-Fructose 1-phosphate => D-Fructose 1,6-bisphosphate. ATP + D-Fructose 1-phosphate <=> ADP + D-Fructose 1,6-bisphosphate (R13203, EC 2.7.1.56). Catalysed by 1-phosphofructokinase: K5O09_14595.
  D-Fructose => D-Fructose 1-phosphate. Protein N(pi)-phospho-L-histidine + D-Fructose <=> Protein histidine + D-Fructose 1-phosphate (R03232, EC 2.7.1.202). Catalysed by fructose PTS system EIIA component: K5O09_04570; fructose PTS system EIIBC or EIIC component: K5O09_04560.
  Fructan => D-Fructose. Fructan(n+1) + H2O <=> D-Fructose + Fructan(n) (R00879, EC 3.2.1.80). Catalysed by fructan beta-fructosidase: K5O09_00745.
  alpha-D-Glucose <=> D-Fructose (R00878, EC 5.3.1.5). Catalysed by xylose isomerase: xylA (K5O09_02355).
  D-Sorbitol => alpha-D-Glucose. D-Sorbitol + Oxygen <=> alpha-D-Glucose + Hydrogen peroxide (R11620, EC 1.1.3.41). Catalysed by alditol oxidase: K5O09_04080.
  D-Allose 6-phosphate <=> D-Allulose 6-phosphate (R09030, EC 5.3.1.6). Catalysed by ribose 5-phosphate isomerase B: K5O09_06410.
  D-Mannitol 1-phosphate <=> Mannitol. D-Mannitol 1-phosphate + H2O <=> Mannitol + Orthophosphate (R02167, EC 3.1.3.22). Catalysed by mannitol-1-/sugar-/sorbitol-6-phosphatase: K5O09_15065.
  Mannitol => D-Mannitol 1-phosphate. Protein N(pi)-phospho-L-histidine + Mannitol <=> Protein histidine + D-Mannitol 1-phosphate (R02704, EC 2.7.1.197). Catalysed by mannitol PTS system EIIA component: K5O09_10785; mannitol PTS system EIICBA or EIICB component: K5O09_10780.

## Compounds on the reference map, across all species
D-Fructose 6-phosphate; D-Fructose; GDP-mannose; Glycerone phosphate; D-Glyceraldehyde 3-phosphate; D-Mannose; (S)-Lactate; L-Sorbose; alpha-D-Glucose; D-Mannose 6-phosphate; GDP-L-fucose; D-Fructose 1,6-bisphosphate; Mannitol; (S)-Lactaldehyde; Mannan; L-Rhamnose; D-Glyceraldehyde; D-Mannose 1-phosphate; D-Mannitol 1-phosphate; beta-D-Fructose 2,6-bisphosphate; D-Sorbitol; L-Rhamnulose; GDP-D-mannuronate; L-Fucose; D-Fructose 1-phosphate; Sorbitol 6-phosphate; L-Fuculose 1-phosphate; L-Rhamnulose 1-phosphate; GDP-4-dehydro-6-deoxy-D-mannose; Fructan; D-Allose; L-Fuconate; L-Fuculose; (Alginate)n; L-Rhamnonate; L-Rhamnofuranose; 1,4-beta-D-Mannan; Sorbose 1-phosphate; D-Allose 6-phosphate; GDP-6-deoxy-D-talose; L-Fucose 1-phosphate; L-Rhamnono-1,4-lactone; GDP-6-deoxy-D-mannose; beta-D-Fructose 2-phosphate; 2-Dehydro-3-deoxy-L-fuconate; 2-Dehydro-3-deoxy-L-rhamnonate; (beta-D-Mannuronate)n; Oligouronide with 4-deoxy-alpha-L-erythro-hex-4-enopyranuronosyl group; ADP-mannose; 2-(alpha-D-Mannosyl)-3-phosphoglycerate; 2-O-(alpha-D-Mannosyl)-D-glycerate; L-Fucono-1,5-lactone; D-Allulose 6-phosphate; 2,4-Diketo-3-deoxy-L-fuconate; beta-L-Fucopyranose

## Modules complete in this genome
  GDP-Man biosynthesis, Fru-6P => GDP-Man (M01000)

## Related pathways
  Glycolysis / Gluconeogenesis; Galactose metabolism; Ascorbate and aldarate metabolism; Amino sugar and nucleotide sugar metabolism; Pyruvate metabolism
